Organism: Bos taurus
Category: Metabolic

Description
A triglyceride (TG, triacylglycerol, TAG, or triacylglyceride) is an ester derived from glycerol and three fatty acids. Triglycerides are the main constituents of body fat in humans and other animals, as well as vegetable fat. They are also present in the blood to enable the bidirectional transference of adipose fat and blood glucose from the liver, and are a major component of human skin oils (Wikipedia). De novo biosynthesis of triglycerides is also known as the phosphatidic acid pathway, and it is mainly associated with the liver and adipose tissue. All membrane-localized enzymes are coloured dark green in the image. First, dihydroxyacetone phosphate (or glycerone phosphate) from glycolysis is used by the cytosolic enzyme glycerol-3-phosphate dehydrogenase [NAD(+)] to synthesize sn-glycerol 3-phosphate. Second, the mitochondrial outer membrane enzyme glycerol-3-phosphate acyltransferase esterifies an acyl-group to the sn-1 position of sn-glycerol 3-phosphate to form 1-acyl-sn-glycerol 3-phosphate (lysophosphatidic acid or LPA). The next three steps are localized to the endoplasmic reticulum membrane. The enzyme 1-acyl-sn-glycerol-3-phosphate acyltransferase converts LPA into phosphatidic acid (1,2-diacyl-sn-glycerol 3-phosphate) by esterifying an acyl-group to the sn-2 position of the glycerol backbone. Next, magnesium-dependent phosphatidate phosphatase catalyzes the conversion of phosphatidic acid into diacylglycerol. Last, the enzyme diacylglycerol O-acyltransferase synthesizes triacylglycerol from diacylglycerol and a fatty acyl-CoA.

Proteins
Glycerol-3-phosphate dehydrogenase [NAD(+)], cytoplasmic (GPD1, Q5EA88); Dihydroxyacetone phosphate acyltransferase (GNPAT, A4IF87); Lipin 1 (LPIN1, E1BPE8); Diacylglycerol O-acyltransferase 1 (DGAT1, Q8MK44); 1-acyl-sn-glycerol-3-phosphate acyltransferase alpha (AGPAT1, Q95JH2)

Metabolites
Coenzyme A; DG(20:3(8Z,11Z,14Z)/22:0/0:0); Dihomo-gamma-Linolenoyl-CoA; Dihydroxyacetone phosphate; Docosanoyl-CoA; Glycerol 3-phosphate; Hydrogen Ion; LPA(20:3(8Z,11Z,14Z)/0:0); NAD; NADH; PA(20:3(8Z,11Z,14Z)/22:0); Phosphate; TG(20:3(8Z,11Z,14Z)/22:0/24:0); Tetracosanoyl-CoA; Water

Steps
1. NADH + Dihydroxyacetone phosphate + Hydrogen Ion => NAD + Glycerol 3-phosphate; enzyme: Glycerol-3-phosphate dehydrogenase [NAD(+)], cytoplasmic (GPD1)
2. Dihomo-gamma-Linolenoyl-CoA + Glycerol 3-phosphate => Coenzyme A + LPA(20:3(8Z,11Z,14Z)/0:0); enzyme: Dihydroxyacetone phosphate acyltransferase (GNPAT)
3. Transport: LPA(20:3(8Z,11Z,14Z)/0:0) [Mitochondrial Outer Membrane] => LPA(20:3(8Z,11Z,14Z)/0:0) [Endoplasmic Reticulum Membrane]
4. Docosanoyl-CoA + LPA(20:3(8Z,11Z,14Z)/0:0) => Coenzyme A + PA(20:3(8Z,11Z,14Z)/22:0); enzyme: 1-acyl-sn-glycerol-3-phosphate acyltransferase alpha (AGPAT1)
5. Water + PA(20:3(8Z,11Z,14Z)/22:0) => DG(20:3(8Z,11Z,14Z)/22:0/0:0) + Phosphate; enzyme: Lipin 1 (LPIN1)
6. Tetracosanoyl-CoA + DG(20:3(8Z,11Z,14Z)/22:0/0:0) => Coenzyme A + TG(20:3(8Z,11Z,14Z)/22:0/24:0); enzyme: Diacylglycerol O-acyltransferase 1 (DGAT1)

Linked pathways
Glycolysis via Dihydroxyacetone phosphate

References
PMID 8944226

Pathway: De Novo Triacylglycerol Biosynthesis TG(20:3(8Z,11Z,14Z)/22:0/24:0) (SMP0076749, PW077765)